Cardiolipin Biosynthesis CL(16:1(9Z)/18:0/20:3(8Z,11Z,14Z)/20:5(5Z,8Z,11Z,14Z,17Z)) (SMP0084080, PW085098)

Organism: Caenorhabditis elegans
Category: Metabolic

Summary:
Cardiolipin (CL) is an important component of the inner mitochondrial membrane where it constitutes about 20% of the total lipid composition. It is essential for the optimal function of numerous enzymes that are involved in mitochondrial energy metabolism (Wikipedia). Cardiolipin biosynthesis occurs mainly in the mitochondria, but there also exists an alternative synthesis route for CDP-diacylglycerol that takes place in the endoplasmic reticulum. This second route may supplement this pathway. All membrane-localized enzymes are coloured dark green in the image. First, dihydroxyacetone phosphate (or glycerone phosphate) from glycolysis is used by the cytosolic enzyme glycerol-3-phosphate dehydrogenase [NAD(+)] to synthesize sn-glycerol 3-phosphate. Second, the mitochondrial outer membrane enzyme glycerol-3-phosphate acyltransferase esterifies an acyl-group to the sn-1 position of sn-glycerol 3-phosphate to form 1-acyl-sn-glycerol 3-phosphate (lysophosphatidic acid or LPA). Third, the enzyme 1-acyl-sn-glycerol-3-phosphate acyltransferase converts LPA into phosphatidic acid (PA or 1,2-diacyl-sn-glycerol 3-phosphate) by esterifying an acyl-group to the sn-2 position of the glycerol backbone. PA is then transferred to the inner mitochondrial membrane to continue cardiolipin synthesis. Fourth, magnesium-dependent phosphatidate cytidylyltransferase catalyzes the conversion of PA into CDP-diacylglycerol. Fifth, CDP-diacylglycerol--glycerol-3-phosphate 3-phosphatidyltransferase synthesizes phosphatidylglycerophosphate (PGP). Sixth, phosphatidylglycerophosphatase and protein-tyrosine phosphatase dephosphorylates PGP to form phosphatidylglycerol (PG). Last, cardiolipin synthase catalyzes the synthesis of cardiolipin by transferring a phosphatidyl group from a second CDP-diacylglycerol to PG.

Reactions and transport:
1. NADH + Dihydroxyacetone phosphate + Hydrogen Ion => NAD + Glycerol 3-phosphate; catalysed by Glycerol-3-phosphate dehydrogenase [NAD(+)], cytoplasmic (gpdh-2)
2. Palmitoleyl-CoA + Glycerol 3-phosphate => Coenzyme A + LPA(16:1(9Z)/0:0); catalysed by Probable glycerol-3-phosphate acyltransferase, mitochondrial (acl-6)
3. Stearoyl-CoA + LPA(16:1(9Z)/0:0) => Coenzyme A + PA(16:1(9Z)/18:0); catalysed by Putative 1-acyl-sn-glycerol-3-phosphate acyltransferase acl-1 (acl-1)
4. Transport: PA(16:1(9Z)/18:0) [Mitochondrial Outer Membrane] => PA(16:1(9Z)/18:0) [Mitochondrial Inner Membrane]
5. PA(16:1(9Z)/18:0) + Cytidine triphosphate => Pyrophosphate + CDP-DG(16:1(9Z)/18:0); catalysed by Phosphatidate cytidylyltransferase (cdgs-1); EC 2.7.7.41
6. CDP-DG(16:1(9Z)/18:0) + Glycerol 3-phosphate => PGP(16:1(9Z)/18:0) + Cytidine monophosphate; catalysed by CDP-diacylglycerol--glycerol-3-phosphate 3-phosphatidyltransferase (pgs-1); EC 2.7.8.5
7. PGP(16:1(9Z)/18:0) + Water => PG(16:1(9Z)/18:0) + Phosphate; catalysed by Uncharacterized protein (F13D11.3)
8. PG(16:1(9Z)/18:0) + CDP-DG(20:3(8Z,11Z,14Z)/20:5(5Z,8Z,11Z,14Z,17Z)) => Cytidine monophosphate + CL(16:1(9Z)/18:0/20:3(8Z,11Z,14Z)/20:5(5Z,8Z,11Z,14Z,17Z)); catalysed by Probable cardiolipin synthase (CMP-forming) (crls-1)

Linked pathways:
Glycolysis via Dihydroxyacetone phosphate

Proteins:
Probable glycerol-3-phosphate dehydrogenase 2 (gpdh-2, P34517); Probable cardiolipin synthase (CMP-forming) (crls-1, O01916); Uncharacterized protein (F13D11.3, Q19388); CDP-diacylglycerol--glycerol-3-phosphate 3-phosphatidyltransferase (pgs-1, Q9BL79); Phosphatidate cytidylyltransferase (cdgs-1, P53439); Putative 1-acyl-sn-glycerol-3-phosphate acyltransferase acl-1 (acl-1, Q93841); Probable glycerol-3-phosphate acyltransferase, mitochondrial (acl-6, Q22949)

Metabolites:
CDP-DG(16:1(9Z)/18:0); CDP-DG(20:3(8Z,11Z,14Z)/20:5(5Z,8Z,11Z,14Z,17Z)); CL(16:1(9Z)/18:0/20:3(8Z,11Z,14Z)/20:5(5Z,8Z,11Z,14Z,17Z)); Coenzyme A; Cytidine monophosphate; Cytidine triphosphate; Dihydroxyacetone phosphate; Glycerol 3-phosphate; Hydrogen Ion; LPA(16:1(9Z)/0:0); NAD; NADH; PA(16:1(9Z)/18:0); PG(16:1(9Z)/18:0); PGP(16:1(9Z)/18:0); Palmitoleyl-CoA; Phosphate; Pyrophosphate; Stearoyl-CoA; Water